AGORA2 Enterococcus faecium E1321: Pyrimidine synthesis
Organism: Enterococcus faecium E1321
22 reactions and 16 genes.

1. Carbamoyl-Phosphate Synthase (Glutamine-Hydrolysing), EC 6.3.5.5
   2 ATP + L-glutamine + H2O + Bicarbonate -> 2 ADP + Carbamoyl phosphate + L-glutamate + 2 H+ + phosphate  (cytosol)
   Genes: 1138930.3.350_4.peg or 1138930.3.351_1.peg
   Rhea 18636; KEGG R00575; MetaNetX MNXR96485

2. aspartate carbamoyltransferase, EC 2.1.3.2
   L-aspartate + Carbamoyl phosphate -> N-Carbamoyl-L-aspartate + H+ + phosphate  (cytosol)
   Genes: 1138930.3.348_5.peg
   Rhea 20016; KEGG R01397; MetaNetX MNXR96080

3. Dihydroorotase, EC 3.5.2.3
   (S)-dihydroorotate + H2O <-> N-Carbamoyl-L-aspartate + H+  (cytosol)
   Genes: 1138930.3.349_6.peg
   Rhea 24299; KEGG R01993; MetaNetX MNXR97428

4. CTP Synthase (Glutamine), EC 6.3.4.2
   ATP + L-glutamine + H2O + UTP -> ADP + CTP + L-glutamate + 2 H+ + phosphate  (cytosol)
   Genes: 1138930.3.2103_19.peg
   Rhea 26429; KEGG R00573; MetaNetX MNXR96945

5. Fumarate dependent DHORD, EC 1.3.98.1
   (S)-dihydroorotate + Fumarate -> Orotate + Succinate  (cytosol)
   Genes: 1138930.3.425_9.peg

6. Orotidine-5-phosphate pyrophosphate phosphoribosyltransferase, EC 2.4.2.10
   Orotate + 5-Phospho-alpha-D-ribose 1-diphosphate -> Orotidine 5-phosphate + Diphosphate  (cytosol)
   Genes: 1138930.3.355_13.peg
   MetaNetX MNXR69599

7. Orotidine-5-Phosphate Decarboxylase, EC 4.1.1.23
   H+ + Orotidine 5-phosphate -> CO2 + UMP  (cytosol)
   Genes: 1138930.3.354_14.peg
   Rhea 11599; KEGG R00965; MetaNetX MNXR102190

8. Uridine Kinase (ATP:Uridine), EC 2.7.1.213, 2.7.1.48
   ATP + Uridine -> ADP + H+ + UMP  (cytosol)
   Genes: OM1_RS13140
   KEGG R00964; MetaNetX MNXR105162

9. cytidine kinase (dCTP:Cytidine), EC 2.7.1.48
   Cytidine + dCTP -> CMP + dCDP + H+  (cytosol)
   Genes: OM1_RS13140
   MetaNetX MNXR73903

10. cytidine kinase (dUTP:Cytidine), EC 2.7.1.48
   Cytidine + dUTP -> CMP + dUDP + H+  (cytosol)
   Genes: OM1_RS13140
   MetaNetX MNXR73904

11. cytidine kinase (dATP:Cytidine), EC 2.7.1.48
   Cytidine + dATP -> CMP + dADP + H+  (cytosol)
   Genes: OM1_RS13140
   MetaNetX MNXR59265

12. cytidine kinase (dGTP:Cytidine), EC 2.7.1.48
   Cytidine + dGTP -> CMP + dGDP + H+  (cytosol)
   Genes: OM1_RS13140
   MetaNetX MNXR73843

13. cytidine kinase (dTTP:Cytidine), EC 2.7.1.48
   Cytidine + dTTP -> CMP + dTDP + H+  (cytosol)
   Genes: OM1_RS13140
   MetaNetX MNXR73844

14. uridine kinase (GTP:Uridine), EC 2.7.1.48
   GTP + Uridine -> GDP + H+ + UMP  (cytosol)
   Genes: OM1_RS13140
   KEGG R00968; MetaNetX MNXR105163

15. uridine kinase (ITP:Uridine), EC 2.7.1.48
   ITP(3-) + Uridine -> H+ + IDP(3-) + UMP  (cytosol)
   Genes: OM1_RS13140
   KEGG R00970; MetaNetX MNXR105164

16. uridine kinase (UTP:Uridine), EC 2.7.1.48
   Uridine + UTP -> H+ + UDP + UMP  (cytosol)
   Genes: OM1_RS13140
   MetaNetX MNXR73712

17. uridine kinase (dCTP:Uridine), EC 2.7.1.48
   dCTP + Uridine -> dCDP + H+ + UMP  (cytosol)
   Genes: OM1_RS13140
   MetaNetX MNXR73895

18. uridine kinase (dUTP:Uridine), EC 2.7.1.48
   dUTP + Uridine -> dUDP + H+ + UMP  (cytosol)
   Genes: OM1_RS13140
   MetaNetX MNXR73896

19. uridine kinase (dATP:Uridine), EC 2.7.1.48
   dATP + Uridine -> dADP + H+ + UMP  (cytosol)
   Genes: OM1_RS13140
   MetaNetX MNXR59266

20. uridine kinase (dGTP:Uridine), EC 2.7.1.48
   dGTP + Uridine -> dGDP + H+ + UMP  (cytosol)
   Genes: OM1_RS13140
   MetaNetX MNXR73814

21. uridine kinase (dTTP:Uridine), EC 2.7.1.48
   dTTP + Uridine -> dTDP + H+ + UMP  (cytosol)
   Genes: OM1_RS13140
   MetaNetX MNXR73845

22. yUMP synthetase, EC 4.2.1.70
   alpha-D-Ribose 5-phosphate + uracil <-> H2O + Pseudouridine 5-phosphate  (cytosol)
   Genes: (OM1_RS09220 and (OM1_RS13535 or OM1_RS10350)) or (unknown gene and (OM1_RS18615 or OM1_RS13150) and OM1_RS07710 and OM1_RS06475 and unknown genes
   MetaNetX MNXR70083

Genes: 1138930.3.348_5.peg, 1138930.3.350_4.peg, 1138930.3.351_1.peg, 1138930.3.2103_19.peg, 1138930.3.425_9.peg, 1138930.3.349_6.peg, 1138930.3.354_14.peg, 1138930.3.355_13.peg, OM1_RS13140, OM1_RS09220, OM1_RS13535, OM1_RS10350, OM1_RS18615, OM1_RS13150, OM1_RS07710, OM1_RS06475